One subsystem of Path2Models BMID000000141505, a genome-scale metabolic model of Citrobacter koseri (strain ATCC BAA-895 / CDC 4225-83 / SGSC4696): 4 reactions and 3 genes.
The model assigns no subsystems; reactions are grouped by the KEGG pathway of their KEGG reaction, so a group may be only a fragment of its pathway. Arrows are two-way because the pipeline did not curate directions.

1. Glutathione: 15-HPETE oxidoreductase, EC 1.11.1.9
   15(S)-HPETE(1-) + 2 glutathione <=> glutathione disulfide(2-) + H2O + 15(S)-HETE(1-)  (intracellular)
   Genes: CKO_RS07395 [CKO_01736]

2. Glutathione: 5-HPETE oxidoreductase, EC 1.11.1.9
   2 glutathione + 5(S)-HPTE <=> glutathione disulfide(2-) + H2O + 5-hydroxy-6E,8Z,11Z,14Z-icosatetraenoate  (intracellular)
   Genes: CKO_RS07395 [CKO_01736]

3. Phosphatidylcholine 2-acylhydrolase, EC 3.1.1.4
   arachidonate + 1-acylglycerophosphocholine <=> a 1,2-diacyl-sn-glycero-3-phosphocholine + H2O  (intracellular)
   Genes: pldA [CKO_00160]

4. (5-Glutamyl)-peptide:amino-acid 5-glutamyltransferase, EC 2.3.2.2
   H(+) + an L-amino acid + leukotriene C4 <=> 5-L-glutamyl amino acid + leukotriene D4  (intracellular)
   Genes: ggt [CKO_04868]

Genes: CKO_RS07395, pldA, ggt

Subsystem: Arachidonic acid metabolism